One subsystem of syneco_glucose_bofdat (SBGlab/GEM-Synechococcus-elongatus-PCC-7942-iMS837), a genome-scale metabolic model of Synechococcus elongatus PCC 7942 = FACHB-805: 22 reactions and 23 genes.
The model file names no subsystems; reactions are grouped by the subsystem or pathway that their identifiers have in BiGG, VMH, KEGG or MetaCyc, so a group may be only a fragment of its pathway.

1. IMP dehydrogenase, EC 1.1.1.205
   H2O + IMP + NAD+ → H+ + NADH + Xanthosine 5'-phosphate  (cytosol)
   Genes: Synpcc7942_1831

2. GMP synthase, EC 6.3.5.2
   ATP + L-Glutamine + H2O + Xanthosine 5'-phosphate ⇌ AMP + L-Glutamate + GMP + 2 H+ + Diphosphate  (cytosol)
   Genes: Synpcc7942_0189

3. Dihydoorotic acid dehydrogenase (plastoquinone)
   (S)-Dihydroorotate [cytosol] + Plastoquinone-9 [thylakoid membrane] → Orotate [cytosol] + Plastoquinol-9 [thylakoid membrane]
   Genes: Synpcc7942_0290

4. Orotate phosphoribosyltransferase, EC 2.4.2.10
   Orotidine 5'-phosphate + Diphosphate ⇌ Orotate + 5-Phospho-alpha-D-ribose 1-diphosphate  (cytosol)
   Genes: Synpcc7942_2592

5. Glutamine phosphoribosyldiphosphate amidotransferase, EC 2.4.2.14
   L-Glutamine + H2O + 5-Phospho-alpha-D-ribose 1-diphosphate → L-Glutamate + Diphosphate + 5-Phosphoribosylamine  (cytosol)
   Genes: Synpcc7942_0004

6. Phosphoribosylglycinamide synthase, EC 6.3.4.13
   ATP + Glycine + 5-Phosphoribosylamine → ADP + 5'-Phosphoribosylglycinamide + H+ + Orthophosphate  (cytosol)
   Genes: Synpcc7942_0925

7. Phosphoribosylglycinamide formyltransferase, EC 2.1.2.2
   10-Formyltetrahydrofolate + 5'-Phosphoribosylglycinamide → 5'-Phosphoribosyl-N-formylglycinamide + H+ + Tetrahydrofolate  (cytosol)
   Genes: Synpcc7942_0958

8. Phosphoribosylformylglycinamidine synthase, EC 6.3.5.3
   ATP + 5'-Phosphoribosyl-N-formylglycinamide + L-Glutamine + H2O → ADP + 2-(Formamido)-N1-(5'-phosphoribosyl)acetamidine + L-Glutamate + H+ + Orthophosphate  (cytosol)
   Genes: Synpcc7942_0003 and Synpcc7942_0818 and Synpcc7942_0819

9. Phosphoribosylaminoimidazole synthase, EC 6.3.3.1
   ATP + 2-(Formamido)-N1-(5'-phosphoribosyl)acetamidine → ADP + Aminoimidazole ribotide + 2 H+ + Orthophosphate  (cytosol)
   Genes: Synpcc7942_0851

10. Phosphoribosylaminoimidazole carboxylase, EC 6.3.4.18
   Aminoimidazole ribotide + ATP + HCO3- → 5-Carboxyamino-1-(5-phospho-D-ribosyl)imidazole + ADP + H+ + Orthophosphate  (cytosol)
   Genes: Synpcc7942_1428

11. Phosphoribosylaminoimidazole carboxylase (mutase rxn), EC 5.4.99.18
   1-(5-Phospho-D-ribosyl)-5-amino-4-imidazolecarboxylate ⇌ 5-Carboxyamino-1-(5-phospho-D-ribosyl)imidazole  (cytosol)
   Genes: Synpcc7942_0441

12. GAR transformylase-T, EC 2.1.2, 2.1.2.-
   ATP + Formate + 5'-Phosphoribosylglycinamide → ADP + 5'-Phosphoribosyl-N-formylglycinamide + H+ + Orthophosphate  (cytosol)
   Genes: Synpcc7942_0588

13. Orotidine-5'-phosphate decarboxylase, EC 4.1.1.23
   H+ + Orotidine 5'-phosphate → CO2 + UMP  (cytosol)
   Genes: Synpcc7942_2569

14. Aspartate carbamoyltransferase, EC 2.1.3.2
   L-Aspartate + Carbamoyl phosphate ⇌ N-Carbamoyl-L-aspartate + H+ + Orthophosphate  (cytosol)
   Genes: Synpcc7942_0486 and Synpcc7942_0670

15. Dihydroorotase, EC 3.5.2.3
   (S)-Dihydroorotate + H2O ⇌ N-Carbamoyl-L-aspartate + H+  (cytosol)
   Genes: Synpcc7942_0488

16. Phosphoribosylaminoimidazolesuccinocarboxamide synthase, EC 6.3.2.6
   1-(5-Phospho-D-ribosyl)-5-amino-4-imidazolecarboxylate + L-Aspartate + ATP ⇌ 1-(5'-Phosphoribosyl)-5-amino-4-(N-succinocarboxamide)-imidazole + ADP + H+ + Orthophosphate  (cytosol)
   Genes: Synpcc7942_0927

17. Adenylosuccinate lyase, EC 4.3.2.2
   1-(5'-Phosphoribosyl)-5-amino-4-(N-succinocarboxamide)-imidazole ⇌ 1-(5'-Phosphoribosyl)-5-amino-4-imidazolecarboxamide + Fumarate  (cytosol)
   Genes: Synpcc7942_0315

18. Phosphoribosylaminoimidazolecarboxamide formyltransferase, EC 2.1.2.3
   10-Formyltetrahydrofolate + 1-(5'-Phosphoribosyl)-5-amino-4-imidazolecarboxamide → 1-(5'-Phosphoribosyl)-5-formamido-4-imidazolecarboxamide + Tetrahydrofolate  (cytosol)
   Genes: Synpcc7942_0396

19. IMP cyclohydrolase, EC 2.1.2.3, 3.5.4.10
   H2O + IMP ⇌ 1-(5'-Phosphoribosyl)-5-formamido-4-imidazolecarboxamide  (cytosol)
   Genes: Synpcc7942_0396

20. Adenylosuccinate synthase, EC 6.3.4.4
   L-Aspartate + GTP + IMP → N6-(1,2-Dicarboxyethyl)-AMP + GDP + 2 H+ + Orthophosphate  (cytosol)
   Genes: Synpcc7942_2409

21. Adenylsuccinate lyase, EC 4.3.2.2
   N6-(1,2-Dicarboxyethyl)-AMP → AMP + Fumarate  (cytosol)
   Genes: Synpcc7942_0315

22. CTP synthase (glutamine), EC 6.3.4.2
   ATP + L-Glutamine + H2O + UTP → ADP + CTP + L-Glutamate + 2 H+ + Orthophosphate  (cytosol)
   Genes: Synpcc7942_1954

Genes: Synpcc7942_0958, Synpcc7942_0925, Synpcc7942_1831, Synpcc7942_1428, Synpcc7942_0290, Synpcc7942_0396, Synpcc7942_0315, Synpcc7942_2569, Synpcc7942_0851, Synpcc7942_0486, Synpcc7942_0670, Synpcc7942_0588, Synpcc7942_0488, Synpcc7942_0441, Synpcc7942_0927, Synpcc7942_0004, Synpcc7942_0003, Synpcc7942_0818, Synpcc7942_0819, Synpcc7942_0189, Synpcc7942_2592, Synpcc7942_2409, Synpcc7942_1954

Subsystem: Purine and Pyrimidine Biosynthesis